Inorganic Ion Transport and Metabolism in Hoeflea olei JC234
Subsystem of EMBL GEMs Hoeflea olei JC234, a genome-scale metabolic model of Hoeflea olei JC234. It holds 38 reactions and 34 genes.
The model file names no subsystems; reactions are grouped by the subsystem or pathway that their identifiers have in BiGG, VMH, KEGG or MetaCyc, so a group may be only a fragment of its pathway.

1. Calcium / sodium antiporter (1:1)
   Calcium [cytosol] + Sodium [periplasm] ⇌ Sodium [cytosol] + Calcium [periplasm]
   Genes: WP_066184009.1 or WP_066184102.1

2. Chloride transport out via proton antiport (2:1) (periplasm)
   H+ [cytosol] + 2 Chloride [periplasm] → 2 Chloride [cytosol] + H+ [periplasm]
   Genes: WP_066183649.1

3. FMNH2-dependent monooxygenase (butanesulfonate), EC 1.14.14.5
   Butanesulfonate + Reduced FMN + O2 → Butanal + FMN + H+ + H2O + Sulfite  (cytosol)

4. Iron (III) transport via ABC system (periplasm to cytoplasm), EC 3.6.3.30
   ATP [cytosol] + H2O [cytosol] + Fe3+ [periplasm] → ADP [cytosol] + Fe3+ [cytosol] + H+ [cytosol] + Phosphate [cytosol]
   Genes: WP_066176236.1 and WP_066180269.1 and WP_083220069.1

5. Fe-enterobactin transport via ABC system (periplasm), EC 3.6.3.34
   ATP [cytosol] + H2O [cytosol] + Fe-enterobactin [periplasm] → ADP [cytosol] + Fe-enterobactin [cytosol] + H+ [cytosol] + Phosphate [cytosol]

6. Fe-enterobactin reduction (Fe(III)-unloading)
   FADH2 + 2 Fe-enterobactin → 2 Enterochelin + FAD + 2 Fe2+ + 2 H+  (cytosol)

7. Iron (Fe+2) transport out via proton antiport (periplasm)
   Fe2+ [cytosol] + H+ [periplasm] → H+ [cytosol] + Fe2+ [periplasm]
   Genes: WP_083219923.1

8. Iron (II) transport via ABC system (periplasm)
   ATP [cytosol] + H2O [cytosol] + Fe2+ [periplasm] → ADP [cytosol] + Fe2+ [cytosol] + H+ [cytosol] + Phosphate [cytosol]
   Genes: WP_066177115.1

9. Iron (II) transport in via proton symport (periplasm)
   Fe2+ [periplasm] + H+ [periplasm] → Fe2+ [cytosol] + H+ [cytosol]
   Genes: WP_066179511.1

10. Enterochelin transport (secretion periplasm)
   Enterochelin [periplasm] + H+ [periplasm] → H+ [cytosol] + Enterochelin [extracellular space]
   Genes: WP_066175574.1 or WP_083220224.1

11. Mercury (Hg+2) ABC transporter (periplasm)
   ATP [cytosol] + H2O [cytosol] + Hg2+ [cytosol] → ADP [cytosol] + H+ [cytosol] + Phosphate [cytosol] + Hg2+ [periplasm]
   Genes: WP_066180125.1

12. Mercury (Hg+2) transport out via proton antiport (periplasm)
   Hg2+ [cytosol] + H+ [periplasm] → H+ [cytosol] + Hg2+ [periplasm]
   Genes: WP_083219923.1

13. Magnesium (+2) transport in via diffusion
   Magnesium [periplasm] → Magnesium [cytosol]
   Genes: WP_066179691.1

14. Magnesium (Mg+2) ABC transporter (ubtake, periplasm), EC 3.6.3.2
   ATP [cytosol] + H2O [cytosol] + Magnesium [periplasm] → ADP [cytosol] + H+ [cytosol] + Magnesium [cytosol] + Phosphate [cytosol]
   Genes: WP_066175033.1

15. Molybdate transport via ABC system (periplasm), EC 3.6.3.29
   ATP [cytosol] + H2O [cytosol] + Molybdate [periplasm] → ADP [cytosol] + H+ [cytosol] + Molybdate [cytosol] + Phosphate [cytosol]
   Genes: WP_066178079.1 and WP_066178081.1 and WP_066178083.1

16. Sodium transport out via proton antiport (cytoplasm to periplasm)
   Sodium [cytosol] + H+ [periplasm] → H+ [cytosol] + Sodium [periplasm]
   Genes: WP_066176013.1 or WP_066178344.1 or WP_066179759.1

17. Ammonia reversible transport (periplasm)
   Ammonium [periplasm] ⇌ Ammonium [cytosol]
   Genes: WP_066178995.1 (can also be spontaneous)

18. Sulfate transport via ABC system (periplasm), EC 3.6.3.25
   ATP [cytosol] + H2O [cytosol] + Sulfate [periplasm] → ADP [cytosol] + H+ [cytosol] + Phosphate [cytosol] + Sulfate [cytosol]
   Genes: WP_066178079.1 and WP_066178081.1 and WP_066178083.1

19. Cadmium (Cd+2) ABC transporter (periplasm), EC 3.6.3.46
   ATP [cytosol] + Cadmium [cytosol] + H2O [cytosol] → ADP [cytosol] + H+ [cytosol] + Phosphate [cytosol] + Cadmium [periplasm]
   Genes: WP_066180125.1

20. Cadmium (+2) transport in via permease (no H+)
   Cadmium [periplasm] → Cadmium [cytosol]

21. Cadmium (Cd+2) transport out via proton antiport (periplasm)
   Cadmium [cytosol] + H+ [periplasm] → H+ [cytosol] + Cadmium [periplasm]
   Genes: WP_066178388.1 or WP_083219923.1

22. Cobalt (Co+2) ABC transporter (periplasm)
   ATP [cytosol] + Co2+ [cytosol] + H2O [cytosol] → ADP [cytosol] + H+ [cytosol] + Phosphate [cytosol] + Co2+ [periplasm]
   Genes: WP_066180125.1

23. Cobalt transport in via permease (no H+)
   Co2+ [periplasm] → Co2+ [cytosol]
   Genes: WP_066179691.1

24. Cobalt (Co+2) transport out via proton antiport (periplasm)
   Co2+ [cytosol] + H+ [periplasm] → H+ [cytosol] + Co2+ [periplasm]
   Genes: WP_066178388.1 or WP_083219923.1

25. Copper (Cu+2) ABC transporter (periplasm), EC 3.6.3.4
   ATP [cytosol] + Cu2+ [cytosol] + H2O [cytosol] → ADP [cytosol] + H+ [cytosol] + Phosphate [cytosol] + Cu2+ [periplasm]
   Genes: WP_066180125.1 or WP_083219925.1

26. Copper transport in via permease (no H+)
   Cu2+ [periplasm] → Cu2+ [cytosol]

27. Potassium transport in via proton symport (periplasm)
   H+ [periplasm] + Potassium [periplasm] → H+ [cytosol] + Potassium [cytosol]
   Genes: WP_066177173.1 or (WP_066177173.1 and WP_066182793.1)

28. Potassium transport out via proton antiport (periplasm)
   Potassium [cytosol] + H+ [periplasm] → H+ [cytosol] + Potassium [periplasm]
   Genes: WP_066178344.1 or WP_066179759.1 or WP_066180446.1

29. Manganese (Mn+2) transport out via proton antiport (periplasm)
   Mn2+ [cytosol] + H+ [periplasm] → H+ [cytosol] + Mn2+ [periplasm]
   Genes: WP_066178388.1 or WP_083219923.1

30. Manganese Mn2 transport via ABC system periplasm, EC 3.6.3.35
   ATP [cytosol] + H2O [cytosol] + Mn2+ [periplasm] → ADP [cytosol] + H+ [cytosol] + Mn2+ [cytosol] + Phosphate [cytosol]
   Genes: WP_066179887.1 and WP_066179890.1 and WP_066179893.1 and WP_066179895.1

31. Nickle (Ni+2) ABC transporter (periplasm), EC 3.6.3.24
   ATP [cytosol] + H2O [cytosol] + Nickel [cytosol] → ADP [cytosol] + H+ [cytosol] + Phosphate [cytosol] + Nickel [periplasm]
   Genes: WP_066180125.1

32. Nickel (+2) transport in via permease (no H+)
   Nickel [periplasm] → Nickel [cytosol]
   Genes: WP_066179691.1

33. Nickle (Ni+2) transport out via proton antiport (periplasm)
   Nickel [cytosol] + H+ [periplasm] → H+ [cytosol] + Nickel [periplasm]
   Genes: WP_066178388.1 or WP_083219923.1

34. Nitrite transport in via proton symport, reversible (periplasm)
   H+ [periplasm] + Nitrite [periplasm] ⇌ H+ [cytosol] + Nitrite [cytosol]
   Genes: WP_066174823.1

35. Nitrate transport in via nitrite antiport (periplasm)
   Nitrite [cytosol] + Nitrate [periplasm] → Nitrate [cytosol] + Nitrite [periplasm]

36. Zinc (Zn+2) ABC transporter, efflux (periplasm), EC 3.6.3.5
   ATP [cytosol] + H2O [cytosol] + Zinc [cytosol] → ADP [cytosol] + H+ [cytosol] + Phosphate [cytosol] + Zinc [periplasm]
   Genes: WP_066180125.1

37. Zinc (Zn+2) transport via ABC system (periplasm), EC 3.6.3.5
   ATP [cytosol] + H2O [cytosol] + Zinc [periplasm] → ADP [cytosol] + H+ [cytosol] + Phosphate [cytosol] + Zinc [cytosol]
   Genes: WP_066180160.1 and WP_066180162.1 and WP_066180164.1

38. Zinc (Zn+2) transport out via proton antiport (periplasm)
   Zinc [cytosol] + H+ [periplasm] → H+ [cytosol] + Zinc [periplasm]
   Genes: WP_066178388.1 or WP_083219923.1